Pyrimidine metabolism in an organism or community that the file does not name
Subsystem of SRR9219983.asm1 (Gibbons-Lab/2021_microbiome_course_data), a genome-scale metabolic model of an organism or community that the file does not name. It holds 19 reactions and 7 genes.
The model file names no subsystems; reactions are grouped by the subsystem or pathway that their identifiers have in BiGG, VMH, KEGG or MetaCyc, so a group may be only a fragment of its pathway.

- Cytidine + DATP → CMP + DADP + H+ in the cytosol. DATP:cytidine 5'-phosphotransferase (EC 2.7.1.48), encoded by k141_75_25.
- DATP + Uridine → DADP + H+ + UMP in the cytosol. DATP:uridine 5'-phosphotransferase (EC 2.7.1.48), encoded by k141_75_25.
- DCMP + H2O + H+ → DUMP + Ammonium in the cytosol. DCMP deaminase (EC 3.5.4.12), encoded by k141_41_37.
- Cytidine + DGTP → CMP + DGDP + H+ in the cytosol. DGTP:cytidine 5'-phosphotransferase (EC 2.7.1.48), encoded by k141_75_25.
- DGTP + Uridine → DGDP + H+ + UMP in the cytosol. DGTP:uridine 5'-phosphotransferase (EC 2.7.1.48), encoded by k141_75_25.
- 5,6-dihydrouracil + H2O → N-Carbamoyl-beta-alanine + H+ in the cytosol. Dihydropyrimidinase (EC 3.5.2.2), encoded by k141_192_60.
- Cytidine + DTTP → CMP + DTDP + H+ in the cytosol. DTTP:cytidine 5'-phosphotransferase (EC 2.7.1.48), encoded by k141_75_25.
- DTTP + Uridine → DTDP + H+ + UMP in the cytosol. DTTP:uridine 5'-phosphotransferase (EC 2.7.1.48), encoded by k141_75_25.
- CTP + Reduced FMN → DCTP + FMN C17H19N4O9P + H2O in the cytosol. RNTR3_2, encoded by k141_167_59.
- Cytidine + DCTP → CMP + DCDP + H+ in the cytosol. DCTP:cytidine 5'-phosphotransferase (EC 2.7.1.48), encoded by k141_75_25.
- DCTP + Uridine → DCDP + H+ + UMP in the cytosol. DCTP:uridine 5'-phosphotransferase (EC 2.7.1.48), encoded by k141_75_25.
- Reduced FMN + UTP → DUTP + FMN C17H19N4O9P + H2O in the cytosol. RNTR4_2, encoded by k141_167_59.
- Cytidine + DUTP ⇌ CMP + DUDP + H+ in the cytosol. DUTP:cytidine 5'-phosphotransferase (EC 2.7.1.48), encoded by k141_75_25.
- DUTP + Uridine → DUDP + H+ + UMP in the cytosol. DUTP:uridine 5'-phosphotransferase (EC 2.7.1.48), encoded by k141_75_25.
- Cytidine + UTP → CMP + H+ + UDP in the cytosol. UTP:cytidine 5'-phosphotransferase (EC 2.7.1.48), encoded by k141_75_25.
- Uridine + UTP → H+ + UDP + UMP in the cytosol. UTP:uridine 5'-phosphotransferase (EC 2.7.1.48), encoded by k141_75_25.
- Cytidine + ITP → CMP + H+ + IDP in the cytosol. ITP:cytidine 5'-phosphotransferase (EC 2.7.1.48), encoded by k141_204_72 or k141_75_25.
- H+ + IDP + Phosphoenolpyruvate → ITP + Pyruvate in the cytosol. Pyruvate kinase(5) (EC 2.7.1.40), encoded by k141_122_50 or k141_89_1.
- ITP + Uridine → H+ + IDP + UMP in the cytosol. Uridine kinase (ITP:Uridine) (EC 2.7.1.48), encoded by k141_204_72 or k141_75_25.

Genes: k141_75_25, k141_41_37, k141_192_60, k141_204_72, k141_122_50, k141_89_1, k141_167_59